One subsystem of Model Exported from COBRA Toolbox (emilpaulitz/PCM), a genome-scale metabolic model of an organism or community that the file does not name: 8 reactions and 70 genes (part 68 of 68).

- O2, oxygen + Reduced ferredoxin -> Oxidized ferredoxin + Superoxide in the chloroplast. Mehler reaction, oxygen reduction from PSI (EC 1.97.1.12), encoded by (ATTanz_1_CG10570 and ATTanz_1_CG10610 and ATTanz_1_1G17210 and ATTanz_1_1G36970 and ATTanz_1_1G37900 and ATTanz_1_1G49860 and ATTanz_1_2G46000 and ATTanz_1_3G25270 and ATTanz_1_4G13050 and ATTanz_1_4G19800 and ATTanz_1_4G36010 and ATTanz_1_5G63450 and AtCg00510 and AtCg00630 and AtCg01060) or (ATTanz_1_CG10560 and ATTanz_1_CG10620 and ATTanz_1_1G17210 and ATTanz_1_1G36970 and ATTanz_1_1G37900 and ATTanz_1_1G49860 and ATTanz_1_2G46000 and ATTanz_1_3G25270 and ATTanz_1_4G13050 and ATTanz_1_4G19800 and ATTanz_1_4G36010 and ATTanz_1_5G63450 and AtCg00510 and AtCg00630 and AtCg01060) or (ATTanz_1_CG10560 and ATTanz_1_CG10570 and ATTanz_1_1G17210 and ATTanz_1_1G36970 and ATTanz_1_1G37900 and ATTanz_1_1G49860 and ATTanz_1_2G46000 and ATTanz_1_3G25270 and ATTanz_1_4G13050 and ATTanz_1_4G19800 and ATTanz_1_4G36010 and ATTanz_1_5G63450 and AtCg00510 and AtCg00630 and AtCg01060) or (ATTanz_1_CG10610 and ATTanz_1_CG10620 and ATTanz_1_1G17210 and ATTanz_1_1G36970 and ATTanz_1_1G37900 and ATTanz_1_1G47350 and ATTanz_1_1G49860 and ATTanz_1_2G46000 and ATTanz_1_4G13050 and ATTanz_1_4G19800 and ATTanz_1_4G36010 and ATTanz_1_5G63450 and AtCg00510 and AtCg00630 and AtCg01060) or (ATTanz_1_CG10570 and ATTanz_1_CG10610 and ATTanz_1_1G17210 and ATTanz_1_1G36970 and ATTanz_1_1G37900 and ATTanz_1_1G47350 and ATTanz_1_1G49860 and ATTanz_1_2G46000 and ATTanz_1_4G13050 and ATTanz_1_4G19800 and ATTanz_1_4G36010 and ATTanz_1_5G63450 and AtCg00510 and AtCg00630 and AtCg01060) or (ATTanz_1_CG10560 and ATTanz_1_CG10620 and ATTanz_1_1G17210 and ATTanz_1_1G36970 and ATTanz_1_1G37900 and ATTanz_1_1G47350 and ATTanz_1_1G49860 and ATTanz_1_2G46000 and ATTanz_1_4G13050 and ATTanz_1_4G19800 and ATTanz_1_4G36010 and ATTanz_1_5G63450 and AtCg00510 and AtCg00630 and AtCg01060) or (ATTanz_1_CG10560 and ATTanz_1_CG10570 and ATTanz_1_1G17210 and ATTanz_1_1G36970 and ATTanz_1_1G37900 and ATTanz_1_1G47350 and ATTanz_1_1G49860 and ATTanz_1_2G46000 and ATTanz_1_4G13050 and ATTanz_1_4G19800 and ATTanz_1_4G36010 and ATTanz_1_5G63450 and AtCg00510 and AtCg00630 and AtCg01060) or (ATTanz_1_CG10610 and ATTanz_1_CG10620 and ATTanz_1_1G17210 and ATTanz_1_1G36970 and ATTanz_1_1G37900 and ATTanz_1_1G49860 and ATTanz_1_2G20400 and ATTanz_1_2G46000 and ATTanz_1_3G25270 and ATTanz_1_4G13050 and ATTanz_1_4G19800 and ATTanz_1_5G63450 and AtCg00510 and AtCg00630 and AtCg01060) or (ATTanz_1_CG10570 and ATTanz_1_CG10610 and ATTanz_1_1G17210 and ATTanz_1_1G36970 and ATTanz_1_1G37900 and ATTanz_1_1G49860 and ATTanz_1_2G20400 and ATTanz_1_2G46000 and ATTanz_1_3G25270 and ATTanz_1_4G13050 and ATTanz_1_4G19800 and ATTanz_1_5G63450 and AtCg00510 and AtCg00630 and AtCg01060) or (ATTanz_1_CG10560 and ATTanz_1_CG10620 and ATTanz_1_1G17210 and ATTanz_1_1G36970 and ATTanz_1_1G37900 and ATTanz_1_1G49860 and ATTanz_1_2G20400 and ATTanz_1_2G46000 and ATTanz_1_3G25270 and ATTanz_1_4G13050 and ATTanz_1_4G19800 and ATTanz_1_5G63450 and AtCg00510 and AtCg00630 and AtCg01060) or (ATTanz_1_CG10560 and ATTanz_1_CG10570 and ATTanz_1_1G17210 and ATTanz_1_1G36970 and ATTanz_1_1G37900 and ATTanz_1_1G49860 and ATTanz_1_2G20400 and ATTanz_1_2G46000 and ATTanz_1_3G25270 and ATTanz_1_4G13050 and ATTanz_1_4G19800 and ATTanz_1_5G63450 and AtCg00510 and AtCg00630 and AtCg01060) or (ATTanz_1_CG10610 and ATTanz_1_CG10620 and ATTanz_1_1G12020 and ATTanz_1_1G17210 and ATTanz_1_1G36970 and ATTanz_1_1G37900 and ATTanz_1_1G49860 and ATTanz_1_2G46000 and ATTanz_1_3G25270 and ATTanz_1_4G19800 and ATTanz_1_4G36010 and ATTanz_1_5G63450 and AtCg00510 and AtCg00630 and AtCg01060) or (ATTanz_1_CG10570 and ATTanz_1_CG10610 and ATTanz_1_1G12020 and ATTanz_1_1G17210 and ATTanz_1_1G36970 and ATTanz_1_1G37900 and ATTanz_1_1G49860 and ATTanz_1_2G46000 and ATTanz_1_3G25270 and ATTanz_1_4G19800 and ATTanz_1_4G36010 and ATTanz_1_5G63450 and AtCg00510 and AtCg00630 and AtCg01060) or (ATTanz_1_CG10560 and ATTanz_1_CG10620 and ATTanz_1_1G12020 and ATTanz_1_1G17210 and ATTanz_1_1G36970 and ATTanz_1_1G37900 and ATTanz_1_1G49860 and ATTanz_1_2G46000 and ATTanz_1_3G25270 and ATTanz_1_4G19800 and ATTanz_1_4G36010 and ATTanz_1_5G63450 and AtCg00510 and AtCg00630 and AtCg01060) or (ATTanz_1_CG10560 and ATTanz_1_CG10570 and ATTanz_1_1G12020 and ATTanz_1_1G17210 and ATTanz_1_1G36970 and ATTanz_1_1G37900 and ATTanz_1_1G49860 and ATTanz_1_2G46000 and ATTanz_1_3G25270 and ATTanz_1_4G19800 and ATTanz_1_4G36010 and ATTanz_1_5G63450 and AtCg00510 and AtCg00630 and AtCg01060) or (ATTanz_1_CG10610 and ATTanz_1_CG10620 and ATTanz_1_1G17210 and ATTanz_1_1G36970 and ATTanz_1_1G37900 and ATTanz_1_1G47350 and ATTanz_1_1G49860 and ATTanz_1_2G20400 and ATTanz_1_2G46000 and ATTanz_1_4G13050 and ATTanz_1_4G19800 and ATTanz_1_5G63450 and AtCg00510 and AtCg00630 and AtCg01060) or (ATTanz_1_CG10570 and ATTanz_1_CG10610 and ATTanz_1_1G17210 and ATTanz_1_1G36970 and ATTanz_1_1G37900 and ATTanz_1_1G47350 and ATTanz_1_1G49860 and ATTanz_1_2G20400 and ATTanz_1_2G46000 and ATTanz_1_4G13050 and ATTanz_1_4G19800 and ATTanz_1_5G63450 and AtCg00510 and AtCg00630 and AtCg01060) or (ATTanz_1_CG10560 and ATTanz_1_CG10620 and ATTanz_1_1G17210 and ATTanz_1_1G36970 and ATTanz_1_1G37900 and ATTanz_1_1G47350 and ATTanz_1_1G49860 and ATTanz_1_2G20400 and ATTanz_1_2G46000 and ATTanz_1_4G13050 and ATTanz_1_4G19800 and ATTanz_1_5G63450 and AtCg00510 and AtCg00630 and AtCg01060) or (ATTanz_1_CG10560 and ATTanz_1_CG10570 and ATTanz_1_1G17210 and ATTanz_1_1G36970 and ATTanz_1_1G37900 and ATTanz_1_1G47350 and ATTanz_1_1G49860 and ATTanz_1_2G20400 and ATTanz_1_2G46000 and ATTanz_1_4G13050 and ATTanz_1_4G19800 and ATTanz_1_5G63450 and AtCg00510 and AtCg00630 and AtCg01060) or (ATTanz_1_CG10610 and ATTanz_1_CG10620 and ATTanz_1_1G12020 and ATTanz_1_1G17210 and ATTanz_1_1G36970 and ATTanz_1_1G37900 and ATTanz_1_1G47350 and ATTanz_1_1G49860 and ATTanz_1_2G46000 and ATTanz_1_4G19800 and ATTanz_1_4G36010 and ATTanz_1_5G63450 and AtCg00510 and AtCg00630 and AtCg01060) or (ATTanz_1_CG10570 and ATTanz_1_CG10610 and ATTanz_1_1G12020 and ATTanz_1_1G17210 and ATTanz_1_1G36970 and ATTanz_1_1G37900 and ATTanz_1_1G47350 and ATTanz_1_1G49860 and ATTanz_1_2G46000 and ATTanz_1_4G19800 and ATTanz_1_4G36010 and ATTanz_1_5G63450 and AtCg00510 and AtCg00630 and AtCg01060) or (ATTanz_1_CG10560 and ATTanz_1_CG10620 and ATTanz_1_1G12020 and ATTanz_1_1G17210 and ATTanz_1_1G36970 and ATTanz_1_1G37900 and ATTanz_1_1G47350 and ATTanz_1_1G49860 and ATTanz_1_2G46000 and ATTanz_1_4G19800 and ATTanz_1_4G36010 and ATTanz_1_5G63450 and AtCg00510 and AtCg00630 and AtCg01060) or (ATTanz_1_CG10560 and ATTanz_1_CG10570 and ATTanz_1_1G12020 and ATTanz_1_1G17210 and ATTanz_1_1G36970 and ATTanz_1_1G37900 and ATTanz_1_1G47350 and ATTanz_1_1G49860 and ATTanz_1_2G46000 and ATTanz_1_4G19800 and ATTanz_1_4G36010 and ATTanz_1_5G63450 and AtCg00510 and AtCg00630 and AtCg01060) or (ATTanz_1_CG10610 and ATTanz_1_CG10620 and ATTanz_1_1G12020 and ATTanz_1_1G17210 and ATTanz_1_1G36970 and ATTanz_1_1G37900 and ATTanz_1_1G49860 and ATTanz_1_2G20400 and ATTanz_1_2G46000 and ATTanz_1_3G25270 and ATTanz_1_4G19800 and ATTanz_1_5G63450 and AtCg00510 and AtCg00630 and AtCg01060) or (ATTanz_1_CG10570 and ATTanz_1_CG10610 and ATTanz_1_1G12020 and ATTanz_1_1G17210 and ATTanz_1_1G36970 and ATTanz_1_1G37900 and ATTanz_1_1G49860 and ATTanz_1_2G20400 and ATTanz_1_2G46000 and ATTanz_1_3G25270 and ATTanz_1_4G19800 and ATTanz_1_5G63450 and AtCg00510 and AtCg00630 and AtCg01060) or (ATTanz_1_CG10560 and ATTanz_1_CG10620 and ATTanz_1_1G12020 and ATTanz_1_1G17210 and ATTanz_1_1G36970 and ATTanz_1_1G37900 and ATTanz_1_1G49860 and ATTanz_1_2G20400 and ATTanz_1_2G46000 and ATTanz_1_3G25270 and ATTanz_1_4G19800 and ATTanz_1_5G63450 and AtCg00510 and AtCg00630 and AtCg01060) or (ATTanz_1_CG10560 and ATTanz_1_CG10570 and ATTanz_1_1G12020 and ATTanz_1_1G17210 and ATTanz_1_1G36970 and ATTanz_1_1G37900 and ATTanz_1_1G49860 and ATTanz_1_2G20400 and ATTanz_1_2G46000 and ATTanz_1_3G25270 and ATTanz_1_4G19800 and ATTanz_1_5G63450 and AtCg00510 and AtCg00630 and AtCg01060) or (ATTanz_1_CG10610 and ATTanz_1_CG10620 and ATTanz_1_1G12020 and ATTanz_1_1G17210 and ATTanz_1_1G36970 and ATTanz_1_1G37900 and ATTanz_1_1G47350 and ATTanz_1_1G49860 and ATTanz_1_2G20400 and ATTanz_1_2G46000 and ATTanz_1_4G19800 and ATTanz_1_5G63450 and AtCg00510 and AtCg00630 and AtCg01060) or (ATTanz_1_CG10570 and ATTanz_1_CG10610 and ATTanz_1_1G12020 and ATTanz_1_1G17210 and ATTanz_1_1G36970 and ATTanz_1_1G37900 and ATTanz_1_1G47350 and ATTanz_1_1G49860 and ATTanz_1_2G20400 and ATTanz_1_2G46000 and ATTanz_1_4G19800 and ATTanz_1_5G63450 and AtCg00510 and AtCg00630 and AtCg01060) or (ATTanz_1_CG10560 and ATTanz_1_CG10620 and ATTanz_1_1G12020 and ATTanz_1_1G17210 and ATTanz_1_1G36970 and ATTanz_1_1G37900 and ATTanz_1_1G47350 and ATTanz_1_1G49860 and ATTanz_1_2G20400 and ATTanz_1_2G46000 and ATTanz_1_4G19800 and ATTanz_1_5G63450 and AtCg00510 and AtCg00630 and AtCg01060) or (ATTanz_1_CG10560 and ATTanz_1_CG10570 and ATTanz_1_1G12020 and ATTanz_1_1G17210 and ATTanz_1_1G36970 and ATTanz_1_1G37900 and ATTanz_1_1G47350 and ATTanz_1_1G49860 and ATTanz_1_2G20400 and ATTanz_1_2G46000 and ATTanz_1_4G19800 and ATTanz_1_5G63450 and AtCg00510 and AtCg00630 and AtCg01060) or (ATTanz_1_CG10610 and ATTanz_1_CG10620 and ATTanz_1_1G17210 and ATTanz_1_1G36970 and ATTanz_1_1G37900 and ATTanz_1_1G49860 and ATTanz_1_2G46000 and ATTanz_1_3G25270 and ATTanz_1_4G13050 and ATTanz_1_4G19800 and ATTanz_1_4G36010 and ATTanz_1_5G63450 and AtCg00510 and AtCg00630 and AtCg01060).
- Oxidized ferredoxin + Photon + Reduced plastocyanin -> Reduced ferredoxin + Oxidized plastocyanin in the chloroplast. photosystem I (EC 1.97.1.12), encoded by (ATTanz_1_CG10570 and ATTanz_1_CG10610 and ATTanz_1_1G17210 and ATTanz_1_1G36970 and ATTanz_1_1G37900 and ATTanz_1_1G49860 and ATTanz_1_2G46000 and ATTanz_1_3G25270 and ATTanz_1_4G13050 and ATTanz_1_4G19800 and ATTanz_1_4G36010 and ATTanz_1_5G63450 and AtCg00510 and AtCg00630 and AtCg01060) or (ATTanz_1_CG10560 and ATTanz_1_CG10620 and ATTanz_1_1G17210 and ATTanz_1_1G36970 and ATTanz_1_1G37900 and ATTanz_1_1G49860 and ATTanz_1_2G46000 and ATTanz_1_3G25270 and ATTanz_1_4G13050 and ATTanz_1_4G19800 and ATTanz_1_4G36010 and ATTanz_1_5G63450 and AtCg00510 and AtCg00630 and AtCg01060) or (ATTanz_1_CG10560 and ATTanz_1_CG10570 and ATTanz_1_1G17210 and ATTanz_1_1G36970 and ATTanz_1_1G37900 and ATTanz_1_1G49860 and ATTanz_1_2G46000 and ATTanz_1_3G25270 and ATTanz_1_4G13050 and ATTanz_1_4G19800 and ATTanz_1_4G36010 and ATTanz_1_5G63450 and AtCg00510 and AtCg00630 and AtCg01060) or (ATTanz_1_CG10610 and ATTanz_1_CG10620 and ATTanz_1_1G17210 and ATTanz_1_1G36970 and ATTanz_1_1G37900 and ATTanz_1_1G47350 and ATTanz_1_1G49860 and ATTanz_1_2G46000 and ATTanz_1_4G13050 and ATTanz_1_4G19800 and ATTanz_1_4G36010 and ATTanz_1_5G63450 and AtCg00510 and AtCg00630 and AtCg01060) or (ATTanz_1_CG10570 and ATTanz_1_CG10610 and ATTanz_1_1G17210 and ATTanz_1_1G36970 and ATTanz_1_1G37900 and ATTanz_1_1G47350 and ATTanz_1_1G49860 and ATTanz_1_2G46000 and ATTanz_1_4G13050 and ATTanz_1_4G19800 and ATTanz_1_4G36010 and ATTanz_1_5G63450 and AtCg00510 and AtCg00630 and AtCg01060) or (ATTanz_1_CG10560 and ATTanz_1_CG10620 and ATTanz_1_1G17210 and ATTanz_1_1G36970 and ATTanz_1_1G37900 and ATTanz_1_1G47350 and ATTanz_1_1G49860 and ATTanz_1_2G46000 and ATTanz_1_4G13050 and ATTanz_1_4G19800 and ATTanz_1_4G36010 and ATTanz_1_5G63450 and AtCg00510 and AtCg00630 and AtCg01060) or (ATTanz_1_CG10560 and ATTanz_1_CG10570 and ATTanz_1_1G17210 and ATTanz_1_1G36970 and ATTanz_1_1G37900 and ATTanz_1_1G47350 and ATTanz_1_1G49860 and ATTanz_1_2G46000 and ATTanz_1_4G13050 and ATTanz_1_4G19800 and ATTanz_1_4G36010 and ATTanz_1_5G63450 and AtCg00510 and AtCg00630 and AtCg01060) or (ATTanz_1_CG10610 and ATTanz_1_CG10620 and ATTanz_1_1G17210 and ATTanz_1_1G36970 and ATTanz_1_1G37900 and ATTanz_1_1G49860 and ATTanz_1_2G20400 and ATTanz_1_2G46000 and ATTanz_1_3G25270 and ATTanz_1_4G13050 and ATTanz_1_4G19800 and ATTanz_1_5G63450 and AtCg00510 and AtCg00630 and AtCg01060) or (ATTanz_1_CG10570 and ATTanz_1_CG10610 and ATTanz_1_1G17210 and ATTanz_1_1G36970 and ATTanz_1_1G37900 and ATTanz_1_1G49860 and ATTanz_1_2G20400 and ATTanz_1_2G46000 and ATTanz_1_3G25270 and ATTanz_1_4G13050 and ATTanz_1_4G19800 and ATTanz_1_5G63450 and AtCg00510 and AtCg00630 and AtCg01060) or (ATTanz_1_CG10560 and ATTanz_1_CG10620 and ATTanz_1_1G17210 and ATTanz_1_1G36970 and ATTanz_1_1G37900 and ATTanz_1_1G49860 and ATTanz_1_2G20400 and ATTanz_1_2G46000 and ATTanz_1_3G25270 and ATTanz_1_4G13050 and ATTanz_1_4G19800 and ATTanz_1_5G63450 and AtCg00510 and AtCg00630 and AtCg01060) or (ATTanz_1_CG10560 and ATTanz_1_CG10570 and ATTanz_1_1G17210 and ATTanz_1_1G36970 and ATTanz_1_1G37900 and ATTanz_1_1G49860 and ATTanz_1_2G20400 and ATTanz_1_2G46000 and ATTanz_1_3G25270 and ATTanz_1_4G13050 and ATTanz_1_4G19800 and ATTanz_1_5G63450 and AtCg00510 and AtCg00630 and AtCg01060) or (ATTanz_1_CG10610 and ATTanz_1_CG10620 and ATTanz_1_1G12020 and ATTanz_1_1G17210 and ATTanz_1_1G36970 and ATTanz_1_1G37900 and ATTanz_1_1G49860 and ATTanz_1_2G46000 and ATTanz_1_3G25270 and ATTanz_1_4G19800 and ATTanz_1_4G36010 and ATTanz_1_5G63450 and AtCg00510 and AtCg00630 and AtCg01060) or (ATTanz_1_CG10570 and ATTanz_1_CG10610 and ATTanz_1_1G12020 and ATTanz_1_1G17210 and ATTanz_1_1G36970 and ATTanz_1_1G37900 and ATTanz_1_1G49860 and ATTanz_1_2G46000 and ATTanz_1_3G25270 and ATTanz_1_4G19800 and ATTanz_1_4G36010 and ATTanz_1_5G63450 and AtCg00510 and AtCg00630 and AtCg01060) or (ATTanz_1_CG10560 and ATTanz_1_CG10620 and ATTanz_1_1G12020 and ATTanz_1_1G17210 and ATTanz_1_1G36970 and ATTanz_1_1G37900 and ATTanz_1_1G49860 and ATTanz_1_2G46000 and ATTanz_1_3G25270 and ATTanz_1_4G19800 and ATTanz_1_4G36010 and ATTanz_1_5G63450 and AtCg00510 and AtCg00630 and AtCg01060) or (ATTanz_1_CG10560 and ATTanz_1_CG10570 and ATTanz_1_1G12020 and ATTanz_1_1G17210 and ATTanz_1_1G36970 and ATTanz_1_1G37900 and ATTanz_1_1G49860 and ATTanz_1_2G46000 and ATTanz_1_3G25270 and ATTanz_1_4G19800 and ATTanz_1_4G36010 and ATTanz_1_5G63450 and AtCg00510 and AtCg00630 and AtCg01060) or (ATTanz_1_CG10610 and ATTanz_1_CG10620 and ATTanz_1_1G17210 and ATTanz_1_1G36970 and ATTanz_1_1G37900 and ATTanz_1_1G47350 and ATTanz_1_1G49860 and ATTanz_1_2G20400 and ATTanz_1_2G46000 and ATTanz_1_4G13050 and ATTanz_1_4G19800 and ATTanz_1_5G63450 and AtCg00510 and AtCg00630 and AtCg01060) or (ATTanz_1_CG10570 and ATTanz_1_CG10610 and ATTanz_1_1G17210 and ATTanz_1_1G36970 and ATTanz_1_1G37900 and ATTanz_1_1G47350 and ATTanz_1_1G49860 and ATTanz_1_2G20400 and ATTanz_1_2G46000 and ATTanz_1_4G13050 and ATTanz_1_4G19800 and ATTanz_1_5G63450 and AtCg00510 and AtCg00630 and AtCg01060) or (ATTanz_1_CG10560 and ATTanz_1_CG10620 and ATTanz_1_1G17210 and ATTanz_1_1G36970 and ATTanz_1_1G37900 and ATTanz_1_1G47350 and ATTanz_1_1G49860 and ATTanz_1_2G20400 and ATTanz_1_2G46000 and ATTanz_1_4G13050 and ATTanz_1_4G19800 and ATTanz_1_5G63450 and AtCg00510 and AtCg00630 and AtCg01060) or (ATTanz_1_CG10560 and ATTanz_1_CG10570 and ATTanz_1_1G17210 and ATTanz_1_1G36970 and ATTanz_1_1G37900 and ATTanz_1_1G47350 and ATTanz_1_1G49860 and ATTanz_1_2G20400 and ATTanz_1_2G46000 and ATTanz_1_4G13050 and ATTanz_1_4G19800 and ATTanz_1_5G63450 and AtCg00510 and AtCg00630 and AtCg01060) or (ATTanz_1_CG10610 and ATTanz_1_CG10620 and ATTanz_1_1G12020 and ATTanz_1_1G17210 and ATTanz_1_1G36970 and ATTanz_1_1G37900 and ATTanz_1_1G47350 and ATTanz_1_1G49860 and ATTanz_1_2G46000 and ATTanz_1_4G19800 and ATTanz_1_4G36010 and ATTanz_1_5G63450 and AtCg00510 and AtCg00630 and AtCg01060) or (ATTanz_1_CG10570 and ATTanz_1_CG10610 and ATTanz_1_1G12020 and ATTanz_1_1G17210 and ATTanz_1_1G36970 and ATTanz_1_1G37900 and ATTanz_1_1G47350 and ATTanz_1_1G49860 and ATTanz_1_2G46000 and ATTanz_1_4G19800 and ATTanz_1_4G36010 and ATTanz_1_5G63450 and AtCg00510 and AtCg00630 and AtCg01060) or (ATTanz_1_CG10560 and ATTanz_1_CG10620 and ATTanz_1_1G12020 and ATTanz_1_1G17210 and ATTanz_1_1G36970 and ATTanz_1_1G37900 and ATTanz_1_1G47350 and ATTanz_1_1G49860 and ATTanz_1_2G46000 and ATTanz_1_4G19800 and ATTanz_1_4G36010 and ATTanz_1_5G63450 and AtCg00510 and AtCg00630 and AtCg01060) or (ATTanz_1_CG10560 and ATTanz_1_CG10570 and ATTanz_1_1G12020 and ATTanz_1_1G17210 and ATTanz_1_1G36970 and ATTanz_1_1G37900 and ATTanz_1_1G47350 and ATTanz_1_1G49860 and ATTanz_1_2G46000 and ATTanz_1_4G19800 and ATTanz_1_4G36010 and ATTanz_1_5G63450 and AtCg00510 and AtCg00630 and AtCg01060) or (ATTanz_1_CG10610 and ATTanz_1_CG10620 and ATTanz_1_1G12020 and ATTanz_1_1G17210 and ATTanz_1_1G36970 and ATTanz_1_1G37900 and ATTanz_1_1G49860 and ATTanz_1_2G20400 and ATTanz_1_2G46000 and ATTanz_1_3G25270 and ATTanz_1_4G19800 and ATTanz_1_5G63450 and AtCg00510 and AtCg00630 and AtCg01060) or (ATTanz_1_CG10570 and ATTanz_1_CG10610 and ATTanz_1_1G12020 and ATTanz_1_1G17210 and ATTanz_1_1G36970 and ATTanz_1_1G37900 and ATTanz_1_1G49860 and ATTanz_1_2G20400 and ATTanz_1_2G46000 and ATTanz_1_3G25270 and ATTanz_1_4G19800 and ATTanz_1_5G63450 and AtCg00510 and AtCg00630 and AtCg01060) or (ATTanz_1_CG10560 and ATTanz_1_CG10620 and ATTanz_1_1G12020 and ATTanz_1_1G17210 and ATTanz_1_1G36970 and ATTanz_1_1G37900 and ATTanz_1_1G49860 and ATTanz_1_2G20400 and ATTanz_1_2G46000 and ATTanz_1_3G25270 and ATTanz_1_4G19800 and ATTanz_1_5G63450 and AtCg00510 and AtCg00630 and AtCg01060) or (ATTanz_1_CG10560 and ATTanz_1_CG10570 and ATTanz_1_1G12020 and ATTanz_1_1G17210 and ATTanz_1_1G36970 and ATTanz_1_1G37900 and ATTanz_1_1G49860 and ATTanz_1_2G20400 and ATTanz_1_2G46000 and ATTanz_1_3G25270 and ATTanz_1_4G19800 and ATTanz_1_5G63450 and AtCg00510 and AtCg00630 and AtCg01060) or (ATTanz_1_CG10610 and ATTanz_1_CG10620 and ATTanz_1_1G12020 and ATTanz_1_1G17210 and ATTanz_1_1G36970 and ATTanz_1_1G37900 and ATTanz_1_1G47350 and ATTanz_1_1G49860 and ATTanz_1_2G20400 and ATTanz_1_2G46000 and ATTanz_1_4G19800 and ATTanz_1_5G63450 and AtCg00510 and AtCg00630 and AtCg01060) or (ATTanz_1_CG10570 and ATTanz_1_CG10610 and ATTanz_1_1G12020 and ATTanz_1_1G17210 and ATTanz_1_1G36970 and ATTanz_1_1G37900 and ATTanz_1_1G47350 and ATTanz_1_1G49860 and ATTanz_1_2G20400 and ATTanz_1_2G46000 and ATTanz_1_4G19800 and ATTanz_1_5G63450 and AtCg00510 and AtCg00630 and AtCg01060) or (ATTanz_1_CG10560 and ATTanz_1_CG10620 and ATTanz_1_1G12020 and ATTanz_1_1G17210 and ATTanz_1_1G36970 and ATTanz_1_1G37900 and ATTanz_1_1G47350 and ATTanz_1_1G49860 and ATTanz_1_2G20400 and ATTanz_1_2G46000 and ATTanz_1_4G19800 and ATTanz_1_5G63450 and AtCg00510 and AtCg00630 and AtCg01060) or (ATTanz_1_CG10560 and ATTanz_1_CG10570 and ATTanz_1_1G12020 and ATTanz_1_1G17210 and ATTanz_1_1G36970 and ATTanz_1_1G37900 and ATTanz_1_1G47350 and ATTanz_1_1G49860 and ATTanz_1_2G20400 and ATTanz_1_2G46000 and ATTanz_1_4G19800 and ATTanz_1_5G63450 and AtCg00510 and AtCg00630 and AtCg01060) or (ATTanz_1_CG10610 and ATTanz_1_CG10620 and ATTanz_1_1G17210 and ATTanz_1_1G36970 and ATTanz_1_1G37900 and ATTanz_1_1G49860 and ATTanz_1_2G46000 and ATTanz_1_3G25270 and ATTanz_1_4G13050 and ATTanz_1_4G19800 and ATTanz_1_4G36010 and ATTanz_1_5G63450 and AtCg00510 and AtCg00630 and AtCg01060).
- 2 Monodehydroascorbate <-> Ascorbate + Dehydroascorbate in the chloroplast. rxn02280 (EC 1.11.1.11), encoded by ATTanz_1_1G69130 or ATTanz_1_4G16130.
- Hydrogen peroxide + 2 Ascorbate -> 2 H2O, water + 2 Monodehydroascorbate in the chloroplast. L-ascorbate peroxidase (EC 1.11.1.11), encoded by ATTanz_1_1G69130 or ATTanz_1_4G16130.

Subsystem: Water-water cycle